One subsystem of . (ModelSEED/MicrobiomeNotebooks), a genome-scale metabolic model of Clostridiales bacterium: 12 reactions and 17 genes.
The model file names no subsystems; reactions are grouped by the subsystem or pathway that their identifiers have in BiGG, VMH, KEGG or MetaCyc, so a group may be only a fragment of its pathway.

reaction | equation | compartment | EC | gene rule | PMID
Octanoyl-CoA:oxygen 2-oxidoreductase | FAD + H+ + Octanoyl-CoA <=> FADH2 + (2E)-Octenoyl-CoA | cytosol | 1.3.3.6, 1.3.99.-, 1.3.99.13 | HJBCNJ_16960 or HJBCNJ_21915 | -
(S)-3-Hydroxybutanoyl-CoA:NAD+ oxidoreductase | NAD + (S)-3-Hydroxybutyryl-CoA <=> NADH + H+ + Acetoacetyl-CoA | cytosol | 1.1.1.211, 1.1.1.35 | HJBCNJ_04615 or HJBCNJ_04620 or HJBCNJ_14535 or HJBCNJ_16830 or HJBCNJ_16970 or HJBCNJ_18740 or HJBCNJ_00610 or HJBCNJ_15535 or HJBCNJ_16580 or HJBCNJ_18630 | -
Acetyl-CoA:acetyl-CoA C-acetyltransferase | 2 Acetyl-CoA <=> CoA + Acetoacetyl-CoA | cytosol | 2.3.1.9 | HJBCNJ_04630 or HJBCNJ_04635 or HJBCNJ_13325 or HJBCNJ_15515 or HJBCNJ_18635 or HJBCNJ_04630 or HJBCNJ_04635 or HJBCNJ_13325 or HJBCNJ_15515 or HJBCNJ_18635 | -
Lauroyl-CoA:(acceptor) 2,3-oxidoreductase | FAD + H+ + Lauroyl-CoA <=> FADH2 + (2E)-Dodecenoyl-CoA | cytosol | 1.3.3.6, 1.3.99.-, 1.3.99.13 | HJBCNJ_16960 or HJBCNJ_21915 | -
Decanoyl-CoA:(acceptor) 2,3-oxidoreductase | FAD + H+ + Decanoyl-CoA <=> FADH2 + (2E)-Decenoyl-CoA | cytosol | 1.3.3.6, 1.3.99.-, 1.3.99.13 | HJBCNJ_16960 or HJBCNJ_21915 | -
Tetradecanoyl-CoA:(acceptor) 2,3-oxidoreductase | FAD + H+ + Myristoyl-CoA <=> FADH2 + (2E)-Tetradecenoyl-CoA | cytosol | 1.3.3.6, 1.3.99.-, 1.3.99.13 | HJBCNJ_16960 or HJBCNJ_21915 | -
Palmitoyl-CoA:oxygen 2-oxidoreductase | FAD + H+ + Palmitoyl-CoA <=> FADH2 + (2E)-Hexadecenoyl-CoA | cytosol | 1.3.3.6, 1.3.8.9, 1.3.99.- | HJBCNJ_16960 or HJBCNJ_21915 | -
Hexanoyl-CoA:(acceptor) 2,3-oxidoreductase | FAD + H+ + Hexanoyl-CoA <=> FADH2 + (2E)-Hexenoyl-CoA | cytosol | 1.3.3.6, 1.3.8.1, 1.3.99.- | HJBCNJ_16960 or HJBCNJ_21915 | -
(S)-3-Hydroxybutanoyl-CoA hydro-lyase | (S)-3-Hydroxybutyryl-CoA => H2O + Crotonyl-CoA | cytosol | 4.2.1.-, 4.2.1.17, 4.2.1.55 | HJBCNJ_04615 or HJBCNJ_04620 or HJBCNJ_14535 or HJBCNJ_16830 or HJBCNJ_16970 or HJBCNJ_18740 | -
Butanoyl-CoA:oxygen 2-oxidoreductase | Crotonyl-CoA + FADH2 => FAD + H+ + Butyryl-CoA | cytosol | 1.3.3.6, 1.3.8.1, 1.3.99.- | HJBCNJ_16960 or HJBCNJ_21915 | -
Glutarate:CoA ligase (ADP-forming) | ATP + CoA + H+ + Glutarate => ADP + Phosphate + Glutaryl-CoA | cytosol | 6.2.1.6 | - | -
Glutaryl-CoA:(acceptor) 2,3-oxidoreductase (decarboxylating) | FAD + H+ + Glutaryl-CoA => CO2 + Crotonyl-CoA + FADH2 | cytosol | 1.3.99.7 | HJBCNJ_16960 or HJBCNJ_21915 | -

Subsystem: Fatty Acid Degradation